De Novo Triacylglycerol Biosynthesis TG(a-25:0/10:0/i-21:0) (SMP0163041, PW164710)

Organism: Bos taurus
Category: Metabolite Pathway / Metabolic
Propagated by homology from SMP0038761

Summary
A triglyceride (TG, triacylglycerol, TAG, or triacylglyceride) is an ester derived from glycerol and three fatty acids. Triglycerides are the main constituents of body fat in humans and other animals, as well as vegetable fat. They are also present in the blood to enable the bidirectional transference of adipose fat and blood glucose from the liver, and are a major component of human skin oils. (Wikipedia) De novo biosynthesis of triglycerides is also known as the phosphatidic acid pathway, and it is mainly associated with the liver and adipose tissue. All membrane-localized enzymes are coloured dark green in the image. First, dihydroxyacetone phosphate (or glycerone phosphate) from glycolysis is used by the cytosolic enzyme glycerol-3-phosphate dehydrogenase [NAD(+)] to synthesize sn-glycerol 3-phosphate. Second, the mitochondrial outer membrane enzyme glycerol-3-phosphate acyltransferase esterifies an acyl-group to the sn-1 position of sn-glycerol 3-phosphate to form 1-acyl-sn-glycerol 3-phosphate (lysophosphatidic acid or LPA). The next three steps are localized to the endoplasmic reticulum membrane. The enzyme 1-acyl-sn-glycerol-3-phosphate acyltransferase converts LPA into phosphatidic acid (1,2-diacyl-sn-glycerol 3-phosphate) by esterifying an acyl-group to the sn-2 position of the glycerol backbone. Next, magnesium-dependent phosphatidate phosphatase catalyzes the conversion of phosphatidic acid into diacylglycerol. Last, the enzyme diacylglycerol O-acyltransferase synthesizes triacylglycerol from diacylglycerol and a fatty acyl-CoA.

Reactions among these elements
1. Dihydroxyacetone phosphate + NADH => Glycerol 3-phosphate + NAD; catalyst: Glycerol-3-phosphate dehydrogenase [NAD(+)], cytoplasmic (GPD1)
2. Anteisopentacosanoyl-CoA + Glycerol 3-phosphate => Coenzyme A + LysoPA(a-25:0/0:0); catalyst: Glycerol-3-phosphate acyltransferase (GNPAT)
3. LysoPA(a-25:0/0:0) + Decanoyl-CoA => Coenzyme A + PA(a-25:0/10:0); catalyst: 1-Acyl-sn-glycerol-3-phosphate acyltransferase
4. PA(a-25:0/10:0) + Water => DG(a-25:0/10:0/0:0) + Phosphate; catalyst: Phosphatidate phosphatase
5. DG(a-25:0/10:0/0:0) + Isoheneicosanoyl-CoA => TG(a-25:0/10:0/i-21:0) + Coenzyme A; catalyst: Diacylglycerol O-acyltransferase

Proteins
Glycerol-3-phosphate dehydrogenase [NAD(+)], cytoplasmic (GPD1, Q5EA88)

Metabolites
Anteisopentacosanoyl-CoA; Coenzyme A; Decanoyl-CoA; DG(a-25:0/10:0/0:0); Dihydroxyacetone phosphate; Glycerol 3-phosphate; Hydrogen Ion; Isoheneicosanoyl-CoA; LysoPA(a-25:0/0:0); NAD; NADH; PA(a-25:0/10:0); Phosphate; TG(a-25:0/10:0/i-21:0); Water

References
PMID 16305752, PMID 16276094, PMID 11860120, PMID 19393038, PMID 11827942, PMID 12077321